Glycerophospholipid metabolism in Pseudothermotoga lettingae TMO
Subsystem of KBase model GCF_000017865.1, a genome-scale metabolic model of Pseudothermotoga lettingae TMO. It holds 84 reactions and 9 genes.
The model file names no subsystems; reactions are grouped by the subsystem or pathway that their identifiers have in BiGG, VMH, KEGG or MetaCyc, so a group may be only a fragment of its pathway.

1. Lysophospholipase L1 (2-acylglycerophosphoethanolamine, n-C16:1) (periplasm) (rxn08807_c0), EC 3.1.1.5
   H2O + 1-Acyl-sn-glycero-3-phosphoethanolamine hexadec-9-enoyl <=> H+ + Glycerophosphoethanolamine + hexadecenoate  (cytosol)
   Genes: TLET_RS03805

2. Lysophospholipase L2 (2-acylglycerophosphoethanolamine, n-C12:0) (rxn08838_c0), EC 3.1.1.5
   H2O + 2-Acyl-sn-glycero-3-phosphoethanolamine dodecanoyl <=> H+ + Glycerophosphoethanolamine + ddca  (cytosol)
   Genes: TLET_RS03805

3. Lysophospholipase L1 (2-acylglycerophosphoethanolamine, n-C18:1) (periplasm) (rxn08809_c0), EC 3.1.1.5
   H2O + L-2-Lysophosphatidylethanolamine <=> H+ + Glycerophosphoethanolamine + octadecenoate  (cytosol)
   Genes: TLET_RS03805

4. Lysophospholipase L2 (2-acylglycerophosphoethanolamine, n-C16:0) (rxn08841_c0), EC 3.1.1.5
   H2O + 2-Acyl-sn-glycero-3-phosphoethanolamine (n-C16:0) <=> H+ + Palmitate + Glycerophosphoethanolamine  (cytosol)
   Genes: TLET_RS03805

5. Lysophospholipase L1 (2-acylglycerophosphotidate, n-C16:0) (periplasm) (rxn08799_c0), EC 3.1.1.5
   H2O + 1-hexadecanoyl-sn-glycerol 3-phosphate <=> 2 H+ + Glycerol-3-phosphate + Palmitate  (cytosol)
   Genes: TLET_RS03805

6. Lysophospholipase L2 (2-acylglycerophosphotidate, n-C12:0) (rxn08817_c0), EC 3.1.1.5
   H2O + 2-dodecanoyl-sn-glycerol 3-phosphate <=> 2 H+ + Glycerol-3-phosphate + ddca  (cytosol)
   Genes: TLET_RS03805

7. Lysophospholipase L1 (2-acylglycerophosphotidate, n-C12:0) (periplasm) (rxn08796_c0), EC 3.1.1.5
   H2O + 1-dodecanoyl-sn-glycerol 3-phosphate <=> H+ + Glycerol-3-phosphate + ddca  (cytosol)
   Genes: TLET_RS03805

8. Lysophospholipase L2 (2-acylglycerophosphotidate, n-C18:1) (rxn08823_c0), EC 3.1.1.5
   H2O + 2-octadec-11-enoyl-sn-glycerol 3-phosphate <=> 2 H+ + Glycerol-3-phosphate + octadecenoate  (cytosol)
   Genes: TLET_RS03805

9. Lysophospholipase L1 (2-acylglycerophosphotidate, n-C18:1) (periplasm) (rxn08802_c0), EC 3.1.1.5
   H2O + 1-octadec-11-enoyl-sn-glycerol 3-phosphate <=> 2 H+ + Glycerol-3-phosphate + octadecenoate  (cytosol)
   Genes: TLET_RS03805

10. sn-Glycerol-3-phosphate:NADP+ 2-oxidoreductase (rxn00612_c0), EC 1.1.1.94
   NADP + Glycerol-3-phosphate <=> NADPH + H+ + Glycerone-phosphate  (cytosol)
   Genes: TLET_RS10590

11. sn-Glycerol-3-phosphate:NAD+ 2-oxidoreductase (rxn00611_c0), EC 1.1.1.8, 1.1.1.94
   NAD + Glycerol-3-phosphate <=> NADH + H+ + Glycerone-phosphate  (cytosol)
   Genes: TLET_RS10590

12. glycerol-3-phosphate acyltransferase (C18:0) (rxn08551_c0), EC 2.3.1.15
   H+ + Glycerol-3-phosphate + Octadecanoyl-ACP => ACP + 1-octadecanoyl-sn-glycerol 3-phosphate  (cytosol)
   Genes: TLET_RS08495 and TLET_RS09740

13. Lysophospholipase L1 (2-acylglycerophosphotidate, n-C18:0) (periplasm) (rxn08801_c0), EC 3.1.1.5
   H2O + 1-octadecanoyl-sn-glycerol 3-phosphate <=> H+ + Glycerol-3-phosphate + ocdca  (cytosol)
   Genes: TLET_RS03805

14. Phosphatidylglycerol synthase (n-C16:0) (rxn09111_c0), EC 2.7.8.5
   Glycerol-3-phosphate + CDP-1,2-dihexadecanoylglycerol <=> CMP + Phosphatidylglycerophosphate dihexadecanoyl  (cytosol)
   Genes: TLET_RS10490

15. Phosphatidylglycerol synthase (n-C18:1) (rxn09114_c0), EC 2.7.8.5
   Glycerol-3-phosphate + CDP-1,2-dioctadec-11-enoylglycerol <=> CMP + Phosphatidylglycerophosphate dioctadec-11-enoyl  (cytosol)
   Genes: TLET_RS10490

16. Lysophospholipase L2 (2-acylglycerophosphotidate, n-C18:0) (rxn08822_c0), EC 3.1.1.5
   H2O + 2-octadecanoyl-sn-glycerol 3-phosphate <=> 2 H+ + Glycerol-3-phosphate + ocdca  (cytosol)
   Genes: TLET_RS03805

17. Lysophospholipase L2 (2-acylglycerophosphotidate, n-C16:1) (rxn08821_c0), EC 3.1.1.5
   H2O + 2-hexadec-9-enoyl-sn-glycerol 3-phosphate <=> 2 H+ + Glycerol-3-phosphate + hexadecenoate  (cytosol)
   Genes: TLET_RS03805

18. glycerol-3-phosphate acyltransferase (C12:0) (rxn08546_c0), EC 2.3.1.15
   Glycerol-3-phosphate + Dodecanoyl-ACP => ACP + 1-dodecanoyl-sn-glycerol 3-phosphate  (cytosol)
   Genes: TLET_RS08495 and TLET_RS09740

19. 1-tetradecanoyl-sn-glycerol 3-phosphate O-acyltransferase (n-C12:0) (rxn08083_c0), EC 2.3.1.51
   H+ + Dodecanoyl-ACP + 1-dodecanoyl-sn-glycerol 3-phosphate => ACP + 1,2-didodecanoyl-sn-glycerol 3-phosphate  (cytosol)
   Genes: TLET_RS01680

20. CDP-diacylglycerol synthetase (n-C12:0) (rxn08306_c0), EC 2.7.7.41
   CTP + 1,2-didodecanoyl-sn-glycerol 3-phosphate <=> PPi + H+ + CDP-1,2-didodecanoylglycerol  (cytosol)
   Genes: TLET_RS09220

21. Phosphatidylglycerol synthase (n-C12:0) (rxn09108_c0), EC 2.7.8.5
   Glycerol-3-phosphate + CDP-1,2-didodecanoylglycerol <=> CMP + Phosphatidylglycerophosphate didodecanoyl  (cytosol)
   Genes: TLET_RS10490

22. diacylglycerol kinase (n-C12:0) (rxn08294_c0), EC 2.7.1.107
   ATP + 1,2-Diacyl-sn-glycerol didodecanoyl <=> ADP + 1,2-didodecanoyl-sn-glycerol 3-phosphate  (cytosol)
   Genes: TLET_RS03820

23. Phosphatidylglycerol synthase (n-C18:0) (rxn09113_c0), EC 2.7.8.5
   Glycerol-3-phosphate + CDP-1,2-dioctadecanoylglycerol <=> CMP + Phosphatidylglycerophosphate dioctadecanoyl  (cytosol)
   Genes: TLET_RS10490

24. phosphatidylglycerol phosphate phosphatase (n-C18:0) (rxn09106_c0), EC 3.1.3.27
   H2O + Phosphatidylglycerophosphate dioctadecanoyl => Phosphate + H+ + Phosphatidylglycerol dioctadecanoyl  (cytosol)

25. Lysophospholipase L2 (2-acylglycerophosphotidate, n-C16:0) (rxn08820_c0), EC 3.1.1.5
   H2O + 2-hexadecanoyl-sn-glycerol 3-phosphate <=> 2 H+ + Glycerol-3-phosphate + Palmitate  (cytosol)
   Genes: TLET_RS03805

26. glycerol-3-phosphate acyltransferase (C14:0) (rxn08547_c0), EC 2.3.1.15
   Glycerol-3-phosphate + Myristoyl-ACP => ACP + 1-tetradecanoyl-sn-glycerol 3-phosphate  (cytosol)
   Genes: TLET_RS08495 and TLET_RS09740

27. 1-tetradecanoyl-sn-glycerol 3-phosphate O-acyltransferase (n-C14:0) (rxn08084_c0), EC 2.3.1.51
   H+ + Myristoyl-ACP + 1-tetradecanoyl-sn-glycerol 3-phosphate => ACP + 1,2-ditetradecanoyl-sn-glycerol 3-phosphate  (cytosol)
   Genes: TLET_RS01680

28. CDP-diacylglycerol synthetase (n-C14:0) (rxn08307_c0), EC 2.7.7.41
   CTP + 1,2-ditetradecanoyl-sn-glycerol 3-phosphate <=> PPi + H+ + CDP-1,2-ditetradecanoylglycerol  (cytosol)
   Genes: TLET_RS09220

29. Phosphatidylglycerol synthase (n-C14:0) (rxn09109_c0), EC 2.7.8.5
   Glycerol-3-phosphate + CDP-1,2-ditetradecanoylglycerol <=> CMP + Phosphatidylglycerophosphate ditetradecanoyl  (cytosol)
   Genes: TLET_RS10490

30. diacylglycerol kinase (n-C14:0) (rxn08295_c0), EC 2.7.1.107
   ATP + 1,2-Diacyl-sn-glycerol ditetradecanoyl <=> ADP + 1,2-ditetradecanoyl-sn-glycerol 3-phosphate  (cytosol)
   Genes: TLET_RS03820

31. Lysophospholipase L1 (2-acylglycerophosphotidate, n-C14:0) (periplasm) (rxn08797_c0), EC 3.1.1.5
   H2O + 1-tetradecanoyl-sn-glycerol 3-phosphate <=> H+ + Glycerol-3-phosphate + Myristic acid  (cytosol)
   Genes: TLET_RS03805

32. glycerol-3-phosphate acyltransferase (C18:1) (rxn08552_c0), EC 2.3.1.15
   2 H+ + Glycerol-3-phosphate + Octadecenoyl-ACP => ACP + 1-octadec-11-enoyl-sn-glycerol 3-phosphate  (cytosol)
   Genes: TLET_RS08495 and TLET_RS09740

33. 1-octadec-7-enoyl-sn-glycerol 3-phosphate O-acyltransferase (n-C18:1) (rxn08089_c0), EC 2.3.1.51
   H+ + Octadecenoyl-ACP + 1-octadec-11-enoyl-sn-glycerol 3-phosphate => ACP + 1,2-dioctadec-11-enoyl-sn-glycerol 3-phosphate  (cytosol)
   Genes: TLET_RS01680

34. diacylglycerol kinase (n-C18:1) (rxn08300_c0), EC 2.7.1.107
   ATP + 1,2-Diacyl-sn-glycerol dioctadec-11-enoyl <=> ADP + 1,2-dioctadec-11-enoyl-sn-glycerol 3-phosphate  (cytosol)
   Genes: TLET_RS03820

35. CDP-diacylglycerol synthetase (n-C18:1) (rxn08312_c0), EC 2.7.7.41
   CTP + 1,2-dioctadec-11-enoyl-sn-glycerol 3-phosphate <=> PPi + H+ + CDP-1,2-dioctadec-11-enoylglycerol  (cytosol)
   Genes: TLET_RS09220

36. Phosphatidylglycerol synthase (n-C14:1) (rxn09110_c0), EC 2.7.8.5
   Glycerol-3-phosphate + CDP-1,2-ditetradec-7-enoylglycerol <=> CMP + Phosphatidylglycerophosphate ditetradec-7-enoyl  (cytosol)
   Genes: TLET_RS10490

37. sn-Glycero-3-phosphoethanolamine glycerophosphohydrolase (rxn01073_c0), EC 3.1.4.2, 3.1.4.46
   H2O + Glycerophosphoethanolamine <=> H+ + Glycerol-3-phosphate + Aminoethanol  (cytosol)
   Genes: TLET_RS02760

38. Lysophospholipase L2 (2-acylglycerophosphotidate, n-C14:0) (rxn08818_c0), EC 3.1.1.5
   H2O + 2-tetradecanoyl-sn-glycerol 3-phosphate <=> 2 H+ + Glycerol-3-phosphate + Myristic acid  (cytosol)
   Genes: TLET_RS03805

39. glycerol-3-phosphate acyltransferase (C14:1) (rxn08548_c0), EC 2.3.1.15
   2 H+ + Glycerol-3-phosphate + Tetradecenoyl-ACP => ACP + 1-tetradec-7-enoyl-sn-glycerol 3-phosphate  (cytosol)
   Genes: TLET_RS08495 and TLET_RS09740

40. Lysophospholipase L1 (2-acylglycerophosphotidate, n-C14:1) (periplasm) (rxn08798_c0), EC 3.1.1.5
   H2O + 1-tetradec-7-enoyl-sn-glycerol 3-phosphate => 2 H+ + Glycerol-3-phosphate + tetradecenoate  (cytosol)
   Genes: TLET_RS03805

41. glycerol-3-phosphate acyltransferase (C16:1) (rxn08550_c0), EC 2.3.1.15
   2 H+ + Glycerol-3-phosphate + Hexadecenoyl-ACP => ACP + 1-hexadec-9-enoyl-sn-glycerol 3-phosphate  (cytosol)
   Genes: TLET_RS08495 and TLET_RS09740

42. 1-hexadec-7-enoyl-sn-glycerol 3-phosphate O-acyltransferase (n-C16:1) (rxn08087_c0), EC 2.3.1.51
   H+ + Hexadecenoyl-ACP + 1-hexadec-9-enoyl-sn-glycerol 3-phosphate => ACP + 1,2-dihexadec-9-enoyl-sn-glycerol 3-phosphate  (cytosol)
   Genes: TLET_RS01680

43. CDP-diacylglycerol synthetase (n-C16:1) (rxn08310_c0), EC 2.7.7.41
   CTP + 1,2-dihexadec-9-enoyl-sn-glycerol 3-phosphate <=> PPi + H+ + CDP-1,2-dihexadec-9-enoylglycerol  (cytosol)
   Genes: TLET_RS09220

44. Phosphatidylglycerol synthase (n-C16:1) (rxn09112_c0), EC 2.7.8.5
   Glycerol-3-phosphate + CDP-1,2-dihexadec-9-enoylglycerol <=> CMP + Phosphatidylglycerophosphate dihexadec-9-enoyl  (cytosol)
   Genes: TLET_RS10490

45. diacylglycerol kinase (n-C16:1) (rxn08298_c0), EC 2.7.1.107
   ATP + 1,2-Diacyl-sn-glycerol dihexadec-9-enoyl <=> ADP + 1,2-dihexadec-9-enoyl-sn-glycerol 3-phosphate  (cytosol)
   Genes: TLET_RS03820

46. Lysophospholipase L1 (2-acylglycerophosphotidate, n-C16:1) (periplasm) (rxn08800_c0), EC 3.1.1.5
   H2O + 1-hexadec-9-enoyl-sn-glycerol 3-phosphate <=> 2 H+ + Glycerol-3-phosphate + hexadecenoate  (cytosol)
   Genes: TLET_RS03805

47. glycerol-3-phosphate acyltransferase (C16:0) (rxn08549_c0), EC 2.3.1.15
   2 H+ + Glycerol-3-phosphate + Palmitoyl-ACP => ACP + 1-hexadecanoyl-sn-glycerol 3-phosphate  (cytosol)
   Genes: TLET_RS08495 and TLET_RS09740

48. 1-hexadecanoyl-sn-glycerol 3-phosphate O-acyltransferase (n-C16:0) (rxn08086_c0), EC 2.3.1.51
   H+ + Palmitoyl-ACP + 1-hexadecanoyl-sn-glycerol 3-phosphate => ACP + 1,2-dihexadecanoyl-sn-glycerol 3-phosphate  (cytosol)
   Genes: TLET_RS01680

49. diacylglycerol kinase (n-C16:0) (rxn08297_c0), EC 2.7.1.107
   ATP + 1,2-Diacyl-sn-glycerol dihexadecanoyl <=> ADP + 1,2-dihexadecanoyl-sn-glycerol 3-phosphate  (cytosol)
   Genes: TLET_RS03820

50. CDP-diacylglycerol synthetase (n-C16:0) (rxn08309_c0), EC 2.7.7.41
   CTP + 1,2-dihexadecanoyl-sn-glycerol 3-phosphate <=> PPi + H+ + CDP-1,2-dihexadecanoylglycerol  (cytosol)
   Genes: TLET_RS09220

51. Lysophospholipase L1 (2-acylglycerophosphoglycerol, n-C16:1) (periplasm) (rxn08814_c0), EC 3.1.1.5
   H2O + 1-Acyl-sn-glycero-3-phosphoglycerol hexadec-9-enoyl <=> H+ + Glycerophosphoglycerol + hexadecenoate  (cytosol)
   Genes: TLET_RS03805

52. Glycerophosphodiester phosphodiesterase (Glycerophosphoglycerol) (rxn08669_c0), EC 3.1.4.46
   H2O + Glycerophosphoglycerol => H+ + Glycerol-3-phosphate + Glycerol  (cytosol)
   Genes: TLET_RS02760

53. Lysophospholipase L2 (2-acylglycerophosphoglycerol, n-C12:0) (rxn08845_c0), EC 3.1.1.5
   H2O + 2-Acyl-sn-glycero-3-phosphoglycerol dodecanoyl <=> H+ + ddca + Glycerophosphoglycerol  (cytosol)
   Genes: TLET_RS03805

54. Lysophospholipase L1 (2-acylglycerophosphoethanolamine, n-C12:0) (periplasm) (rxn08803_c0), EC 3.1.1.5
   H2O + 1-Acyl-sn-glycero-3-phosphoethanolamine dodecanoyl <=> H+ + Glycerophosphoethanolamine + ddca  (cytosol)
   Genes: TLET_RS03805

55. Lysophospholipase L2 (2-acylglycerophosphoethanolamine, n-C18:1) (rxn08844_c0), EC 3.1.1.5
   H2O + 2-Acyl-sn-glycero-3-phosphoethanolamine octadec-11-enoyl <=> H+ + Glycerophosphoethanolamine + octadecenoate  (cytosol)
   Genes: TLET_RS03805

56. Lysophospholipase L2 (2-acylglycerophosphoethanolamine, n-C14:0) (rxn08839_c0), EC 3.1.1.5
   H2O + 2-Acyl-sn-glycero-3-phosphoethanolamine tetradecanoyl <=> H+ + Glycerophosphoethanolamine + Myristic acid  (cytosol)
   Genes: TLET_RS03805

57. Lysophospholipase L2 (2-acylglycerophosphoethanolamine, n-C18:0) (rxn08843_c0), EC 3.1.1.5
   H2O + 2-Acyl-sn-glycero-3-phosphoethanolamine (n-C18:0) <=> H+ + Glycerophosphoethanolamine + ocdca  (cytosol)
   Genes: TLET_RS03805

58. Lysophospholipase L1 (2-acylglycerophosphoethanolamine, n-C14:0) (periplasm) (rxn08804_c0), EC 3.1.1.5
   H2O + 1-Acyl-sn-glycero-3-phosphoethanolamine tetradecanoyl <=> H+ + Glycerophosphoethanolamine + Myristic acid  (cytosol)
   Genes: TLET_RS03805

59. Lysophospholipase L1 (2-acylglycerophosphoethanolamine, n-C16:0) (periplasm) (rxn08806_c0), EC 3.1.1.5
   H2O + 1-Acyl-sn-glycero-3-phosphoethanolamine hexadecanoyl <=> H+ + Palmitate + Glycerophosphoethanolamine  (cytosol)
   Genes: TLET_RS03805

60. Lysophospholipase L1 (2-acylglycerophosphoglycerol, n-C16:0) (periplasm) (rxn08813_c0), EC 3.1.1.5
   H2O + 1-Acyl-sn-glycero-3-phosphoglycerol hexadecanoyl <=> H+ + Palmitate + Glycerophosphoglycerol  (cytosol)
   Genes: TLET_RS03805

61. Lysophospholipase L2 (2-acylglycerophosphoglycerol, n-C16:0) (rxn08848_c0), EC 3.1.1.5
   H2O + 2-Acyl-sn-glycero-3-phosphoglycerol hexadecanoyl <=> H+ + Palmitate + Glycerophosphoglycerol  (cytosol)
   Genes: TLET_RS03805

62. Lysophospholipase L1 (2-acylglycerophosphoglycerol, n-C18:0) (periplasm) (rxn08815_c0), EC 3.1.1.5
   H2O + 1-Acyl-sn-glycero-3-phosphoglycerol octadecanoyl <=> H+ + ocdca + Glycerophosphoglycerol  (cytosol)
   Genes: TLET_RS03805

63. Lysophospholipase L2 (2-acylglycerophosphoglycerol, n-C18:0) (rxn08850_c0), EC 3.1.1.5
   H2O + 2-Acyl-sn-glycero-3-phosphoglycerol octadecanoyl <=> H+ + ocdca + Glycerophosphoglycerol  (cytosol)
   Genes: TLET_RS03805

64. Phospholipase A1 (phosphatidylethanolamine, n-C18:0) (periplasm) (rxn09135_c0), EC 3.1.1.32
   H+ + ocdca + 2-Acyl-sn-glycero-3-phosphoethanolamine (n-C18:0) => H2O + phosphatidylethanolamine dioctadecanoyl  (cytosol)

65. Lysophospholipase L1 (2-acylglycerophosphoglycerol, n-C14:1) (periplasm) (rxn08812_c0), EC 3.1.1.5
   H2O + 1-Acyl-sn-glycero-3-phosphoglycerol tetradec-7-enoyl <=> H+ + Glycerophosphoglycerol + tetradecenoate  (cytosol)
   Genes: TLET_RS03805

66. Lysophospholipase L2 (2-acylglycerophosphoglycerol, n-C14:0) (rxn08846_c0), EC 3.1.1.5
   H2O + 2-Acyl-sn-glycero-3-phosphoglycerol tetradecanoyl <=> H+ + Glycerophosphoglycerol + Myristic acid  (cytosol)
   Genes: TLET_RS03805

67. Lysophospholipase L2 (2-acylglycerophosphoglycerol, n-C18:1) (rxn08851_c0), EC 3.1.1.5
   H2O + 2-Acyl-sn-glycero-3-phosphoglycerol octadec-11-enoyl <=> H+ + Glycerophosphoglycerol + octadecenoate  (cytosol)
   Genes: TLET_RS03805

68. Lysophospholipase L1 (2-acylglycerophosphoglycerol, n-C12:0) (periplasm) (rxn08810_c0), EC 3.1.1.5
   H2O + 1-Acyl-sn-glycero-3-phosphoglycerol dodecanoyl <=> H+ + ddca + Glycerophosphoglycerol  (cytosol)
   Genes: TLET_RS03805

69. Lysophospholipase L1 (2-acylglycerophosphoglycerol, n-C14:0) (periplasm) (rxn08811_c0), EC 3.1.1.5
   H2O + 1-Acyl-sn-glycero-3-phosphoglycerol tetradecanoyl <=> H+ + Glycerophosphoglycerol + Myristic acid  (cytosol)
   Genes: TLET_RS03805

70. Lysophospholipase L1 (2-acylglycerophosphoglycerol, n-C18:1) (periplasm) (rxn08816_c0), EC 3.1.1.5
   H2O + 1-Acyl-sn-glycero-3-phosphoglycerol octadec-11-enoyl <=> H+ + Glycerophosphoglycerol + octadecenoate  (cytosol)
   Genes: TLET_RS03805

71. Lysophospholipase L2 (2-acylglycerophosphoglycerol, n-C16:1) (rxn08849_c0), EC 3.1.1.5
   H2O + 2-Acyl-sn-glycero-3-phosphoglycerol hexadec-9-enoyl <=> H+ + Glycerophosphoglycerol + hexadecenoate  (cytosol)
   Genes: TLET_RS03805

72. Lysophospholipase L2 (2-acylglycerophosphoethanolamine, n-C16:1) (rxn08842_c0), EC 3.1.1.5
   H2O + 2-Acyl-sn-glycero-3-phosphoethanolamine hexadec-9-enoyl <=> H+ + Glycerophosphoethanolamine + hexadecenoate  (cytosol)
   Genes: TLET_RS03805

73. Lysophospholipase L1 (2-acylglycerophosphoethanolamine, n-C14:1) (periplasm) (rxn08805_c0), EC 3.1.1.5
   H2O + 1-Acyl-sn-glycero-3-phosphoethanolamine tetradec-7-enoyl <=> H+ + Glycerophosphoethanolamine + tetradecenoate  (cytosol)
   Genes: TLET_RS03805

74. 1-tetradec-7-enoyl-sn-glycerol 3-phosphate O-acyltransferase (n-C14:1) (rxn08085_c0), EC 2.3.1.51
   H+ + Tetradecenoyl-ACP + 1-tetradec-7-enoyl-sn-glycerol 3-phosphate => ACP + 1,2-ditetradec-7-enoyl-sn-glycerol 3-phosphate  (cytosol)
   Genes: TLET_RS01680

75. diacylglycerol kinase (n-C14:1) (rxn08296_c0), EC 2.7.1.107
   ATP + 1,2-Diacyl-sn-glycerol ditetradec-7-enoyl <=> ADP + 1,2-ditetradec-7-enoyl-sn-glycerol 3-phosphate  (cytosol)
   Genes: TLET_RS03820

76. CDP-diacylglycerol synthetase (n-C14:1) (rxn08308_c0), EC 2.7.7.41
   CTP + 1,2-ditetradec-7-enoyl-sn-glycerol 3-phosphate <=> PPi + H+ + CDP-1,2-ditetradec-7-enoylglycerol  (cytosol)
   Genes: TLET_RS09220

77. 1-octadecanoyl-sn-glycerol 3-phosphate O-acyltransferase (n-C18:0) (rxn08088_c0), EC 2.3.1.51
   2 H+ + Octadecanoyl-ACP + 1-octadecanoyl-sn-glycerol 3-phosphate => ACP + 1,2-dioctadecanoyl-sn-glycerol 3-phosphate  (cytosol)
   Genes: TLET_RS01680

78. CDP-diacylglycerol synthetase (n-C18:0) (rxn08311_c0), EC 2.7.7.41
   CTP + 1,2-dioctadecanoyl-sn-glycerol 3-phosphate <=> PPi + H+ + CDP-1,2-dioctadecanoylglycerol  (cytosol)
   Genes: TLET_RS09220

79. diacylglycerol kinase (n-C18:0) (rxn08299_c0), EC 2.7.1.107
   ATP + 1,2-Diacyl-sn-glycerol dioctadecanoyl <=> ADP + 1,2-dioctadecanoyl-sn-glycerol 3-phosphate  (cytosol)
   Genes: TLET_RS03820

80. sn-Glycero-3-phosphocholine glycerophosphohydrolase (rxn00758_c0), EC 3.1.4.2, 3.1.4.46
   H2O + Glycerophosphocholine => H+ + Glycerol-3-phosphate + Choline  (cytosol)
   Genes: TLET_RS02760

81. Lysophospholipase L2 (2-acylglycerophosphoglycerol, n-C14:1) (rxn08847_c0), EC 3.1.1.5
   H2O + 2-Acyl-sn-glycero-3-phosphoglycerol tetradec-7-enoyl => H+ + Glycerophosphoglycerol + tetradecenoate  (cytosol)
   Genes: TLET_RS03805

82. Lysophospholipase L2 (2-acylglycerophosphoethanolamine, n-C14:1) (rxn08840_c0), EC 3.1.1.5
   H2O + 2-Acyl-sn-glycero-3-phosphoethanolamine tetradec-7-enoyl => H+ + Glycerophosphoethanolamine + tetradecenoate  (cytosol)
   Genes: TLET_RS03805

83. Lysophospholipase L1 (2-acylglycerophosphoethanolamine, n-C18:0) (periplasm) (rxn08808_c0), EC 3.1.1.5
   H2O + H+ + L-2-Lysophosphatidylethanolamine => Glycerophosphoethanolamine + ocdca  (cytosol)
   Genes: TLET_RS03805

84. Lysophospholipase L2 (2-acylglycerophosphotidate, n-C14:1) (rxn08819_c0), EC 3.1.1.5
   H2O + 2-tetradec-7-enoyl-sn-glycerol 3-phosphate => 2 H+ + Glycerol-3-phosphate + tetradecenoate  (cytosol)
   Genes: TLET_RS03805